One subsystem of AGORA2 Escherichia coli PA35, a genome-scale metabolic model of Escherichia coli PA35, version 2.01: 9 reactions and 8 genes.

1. Ferrochelatase, Cytosol
   Fe2+ + Protoporphyrin => 2 proton + Protoheme  (cytosol)
   Genes: BC24_RS20060

2. Heme O synthase, EC 2.5.1.-
   Farnesyl diphosphate + Water + Protoheme => Heme O + Diphosphate  (cytosol)
   Genes: BC24_RS20290

3. glutamate-1-semialdehyde aminotransferase, EC 5.4.3.8
   L-Glutamate 1-semialdehyde <=> 5-Amino-4-oxopentanoate  (cytosol)
   Genes: BC24_RS21810

4. Porphobilinogen Synthase, EC 4.2.1.24
   2 5-Amino-4-oxopentanoate => 2 Water + proton + Porphobilinogen  (cytosol)
   Genes: BC24_RS20580

5. Hydroxymethylbilane Synthase, EC 2.5.1.61, 4.3.1.8
   Water + 4 Porphobilinogen => Hydroxymethylbilane + 4 Ammonium  (cytosol)
   Genes: BC24_RS02250

6. Uroporphyrinogen-Iii Synthase, EC 4.2.1.75
   Hydroxymethylbilane => Water + Uroporphyrinogen III  (cytosol)
   Genes: BC24_RS02255

7. Uroporphyrinogen Decarboxylase (Uroporphyrinogen Iii), EC 4.1.1.37
   4 proton + Uroporphyrinogen III => 4 Carbon dioxide + Coproporphyrinogen III  (cytosol)
   Genes: BC24_RS01145

8. Coproporphyrinogen Oxidase (O2 Required), EC 1.3.3.3
   Coproporphyrinogen III + 2 proton + O2 => 2 Carbon dioxide + 2 Water + Protoporphyrinogen IX  (cytosol)
   Genes: BC24_RS08900

9. uroporphyrinogen decarboxylase (uroporphyrinogen I), EC 4.1.1.37
   UroporphyrinogenI + 4 proton => 4 Carbon dioxide + Coproporphyrinogen I  (cytosol)
   Genes: BC24_RS01145

Genes: BC24_RS08900, BC24_RS20060, BC24_RS21810, BC24_RS20290, BC24_RS02250, BC24_RS20580, BC24_RS02255, BC24_RS01145

Subsystem: Heme synthesis